Pathway: Peptidoglycan biosynthesis - Anaplasma phagocytophilum Dog2
KEGG pathway apd00550
Organism: Anaplasma phagocytophilum Dog2 (Prokaryotes > Bacteria > Alphaproteobacteria > Anaplasma)
Derived from the reference map by orthology, which does not show that the pathway is active here.
Class: Metabolism > Glycan biosynthesis and metabolism

Peptidoglycan is a macromolecule made of long aminosugar strands cross-linked by short peptides. It forms the cell wall in bacteria surrounding the cytoplasmic membrane. The glycan strands are typically comprised of repeating N-acetylglucosamine (GlcNAc) and N-acetylmuramic acid (MurNAc) disaccharides. Each MurNAc is linked to a peptide of three to five amino acid residues. Disaccharide subunits are first assembled on the cytoplasmic side of the bacterial membrane on a polyisoprenoid anchor (lipid I and II). Polymerization of disaccharide subunits by transglycosylases and cross-linking of glycan strands by transpeptidases occur on the other side of the membrane. Bacterial cell wall biosynthesis inhibitors form a major class of antibiotics.

Reactions:
* UDP-N-acetyl-3-(1-carboxyvinyl)-D-glucosamine => UDP-N-acetylmuramate. UDP-N-acetylmuramate + NAD+ <=> UDP-N-acetyl-3-(1-carboxyvinyl)-D-glucosamine + NADH + H+ (R03191, EC 1.3.1.98). Catalysed by UDP-N-acetylmuramate dehydrogenase: YYY_03500.
* UDP-N-acetyl-3-(1-carboxyvinyl)-D-glucosamine => UDP-N-acetylmuramate. UDP-N-acetylmuramate + NADP+ <=> UDP-N-acetyl-3-(1-carboxyvinyl)-D-glucosamine + NADPH + H+ (R03192, EC 1.3.1.98). Catalysed by UDP-N-acetylmuramate dehydrogenase: YYY_03500.

Other genes on the map:
* YYY_05675: D-alanyl-D-alanine carboxypeptidase [K07258; EC 3.4.16.4]

Compounds on the reference map, across all species:
UDP-N-acetyl-alpha-D-glucosamine; D-Alanine; trans,trans-Farnesyl diphosphate; UDP-N-acetylmuramoyl-L-alanyl-D-glutamate; D-Alanyl-D-alanine; UDP-N-acetylmuramate; UDP-N-acetylmuramoyl-L-alanine; di-trans,poly-cis-Undecaprenyl diphosphate; UDP-N-acetyl-3-(1-carboxyvinyl)-D-glucosamine; UDPMurNAc(oyl-L-Ala-D-gamma-Glu-L-Lys-D-Ala-D-Ala); MurAc(oyl-L-Ala-D-gamma-Glu-L-Lys-D-Ala-D-Ala)-diphospho-undecaprenol; UDP-N-acetylmuramoyl-L-alanyl-gamma-D-glutamyl-meso-2,6-diaminopimelate; UDP-N-acetylmuramoyl-L-alanyl-D-glutamyl-6-carboxy-L-lysyl-D-alanyl-D-alanine; UDP-N-acetylmuramoyl-L-alanyl-gamma-D-glutamyl-L-lysine; Undecaprenyl-diphospho-N-acetylmuramoyl-(N-acetylglucosamine)-L-alanyl-gamma-D-glutamyl-L-lysyl-D-alanyl-D-alanine; Undecaprenyl-diphospho-N-acetylmuramoyl-(N-acetylglucosamine)-L-alanyl-D-isoglutaminyl-L-lysyl-D-alanyl-D-alanine; Undecaprenyl-diphospho-N-acetylmuramoyl-(N-acetylglucosamine)-L-alanyl-D-isoglutaminyl-L-lysyl-(glycyl)5-D-alanyl-D-alanine; Crosslinked peptidoglycan; Undecaprenyl-diphospho-N-acetylmuramoyl-L-alanyl-D-glutamyl-meso-2,6-diaminopimeloyl-D-alanyl-D-alanine; Undecaprenyl-diphospho-N-acetylmuramoyl-(N-acetylglucosamine)-L-alanyl-D-glutamyl-meso-2,6-diaminopimeloyl-D-alanyl-D-alanine; Undecaprenyl-diphospho-N-acetylmuramoyl-(N-acetylglucosamine)-L-alanyl-D-isoglutaminyl-L-lysyl-(glycyl)-D-alanyl-D-alanine; Undecaprenyl-diphospho-N-acetylmuramoyl-(N-acetylglucosamine)-L-alanyl-D-isoglutaminyl-L-lysyl-(glycyl)3-D-alanyl-D-alanine; Undecaprenyl-diphospho-N-acetylmuramoyl-(N-acetylglucosamine)-L-alanyl-gamma-D-glutamyl-L-lysyl-(L-alanyl-L-alanyl)-D-alanyl-D-alanine; Undecaprenyl-diphospho-N-acetylmuramoyl-(N-acetylglucosamine)-L-alanyl-gamma-D-glutamyl-L-lysyl-(L-alanyl)-D-alanyl-D-alanine; di-trans,poly-cis-Undecaprenyl phosphate; di-trans,poly-cis-Undecaprenol; UDP-N-acetyl-alpha-D-muramoyl-L-alanyl-L-glutamate

Related pathways:
* Terpenoid backbone biosynthesis
